Model Exported from COBRA Toolbox (emilpaulitz/PCM): MetaCyc:5-deoxystrigol biosynthesis
Organism: Arabidopsis thaliana
3 reactions and 3 genes.

1. beta-carotene 9-cis-all-trans isomerase, EC 5.2.1.14
   beta-Carotene <=> 9-cis-beta-Carotene  (chloroplast)
   Genes: D27 [AT1G03055]

2. 9-cis-beta-carotene:O2 oxidoreductase (9',10'-cleaving), EC 1.13.11.68
   O2, oxygen + 9-cis-beta-Carotene <=> 9-cis-10'-Apo-beta-carotenal + beta-Ionone  (chloroplast)
   Genes: CCD7 [AT2G44990]

3. 9-cis-10'-apo-beta-carotenal:O2 oxidoreductase (14,15-cleaving, carlactone-forming), EC 1.13.11.69
   2 O2, oxygen + 9-cis-10'-Apo-beta-carotenal <=> Carlactone + (2E,4E,6E)-7-Hydroxy-4-methylhepta-2,4,6-trienal  (chloroplast)
   Genes: CCD8 [AT4G32810]